A KEGG organism pathway
Organism: Bordetella pertussis CS (Prokaryotes > Bacteria > Betaproteobacteria > Bordetella)
The steps and any description are KEGG's general ones. This genome's genes are matched to them by orthology.

[Reaction sequence 1]
(1) Acetyl-[acyl-carrier protein] + Malonyl-[acyl-carrier protein] => Acetoacetyl-[acp]. Acetyl-[acyl-carrier protein] + Malonyl-[acyl-carrier protein] <=> Acetoacetyl-[acp] + CO2 + Acyl-carrier protein (R04355, EC 2.3.1.179). Catalysed by 3-oxoacyl-[acyl-carrier-protein] synthase II: fabF (BPTD_2397).
(2) Acetoacetyl-[acp] <=> (3R)-3-Hydroxybutanoyl-[acyl-carrier protein]. (3R)-3-Hydroxybutanoyl-[acyl-carrier protein] + NADP+ <=> Acetoacetyl-[acp] + NADPH + H+ (R04533, EC 1.1.1.100). Catalysed by 3-oxoacyl-[acyl-carrier protein] reductase: BPTD_0217, fabG (BPTD_0467), fabG (BPTD_0773), BPTD_0810, fabG (BPTD_0856), fabG (BPTD_1121), BPTD_1125, BPTD_1213, BPTD_1647, BPTD_1650, fabG (BPTD_1651), fabG (BPTD_1763), fabG (BPTD_2399), fabG (BPTD_2514), BPTD_2793, BPTD_2844, BPTD_2977.
(3) (3R)-3-Hydroxybutanoyl-[acyl-carrier protein] <=> But-2-enoyl-[acyl-carrier protein]. (3R)-3-Hydroxybutanoyl-[acyl-carrier protein] <=> But-2-enoyl-[acyl-carrier protein] + H2O (R04428, EC 4.2.1.59). Catalysed by 3-hydroxyacyl-[acyl-carrier-protein] dehydratase: fabZ (BPTD_1414).
(4) But-2-enoyl-[acyl-carrier protein] <=> Butyryl-[acp]. Butyryl-[acp] + NAD+ <=> But-2-enoyl-[acyl-carrier protein] + NADH + H+ (R04429, EC 1.3.1.9). Catalysed by enoyl-[acyl-carrier protein] reductase I: fabI (BPTD_0997), fabI (BPTD_3175). Alternatively: Butyryl-[acp] + NADP+ <=> But-2-enoyl-[acyl-carrier protein] + NADPH + H+ (R04430, EC 1.3.1.10). Catalysed by enoyl-[acyl-carrier protein] reductase I: fabI.
(5) Butyryl-[acp] + Malonyl-[acyl-carrier protein] => 3-Oxohexanoyl-[acp]. Butyryl-[acp] + Malonyl-[acyl-carrier protein] <=> 3-Oxohexanoyl-[acp] + CO2 + Acyl-carrier protein (R04952, EC 2.3.1.179). Catalysed by 3-oxoacyl-[acyl-carrier-protein] synthase II: fabF.
(6) 3-Oxohexanoyl-[acp] <=> (3R)-3-Hydroxyhexanoyl-[acyl-carrier protein]. (3R)-3-Hydroxyhexanoyl-[acyl-carrier protein] + NADP+ <=> 3-Oxohexanoyl-[acp] + NADPH + H+ (R04953, EC 1.1.1.100). Catalysed by 3-oxoacyl-[acyl-carrier protein] reductase: BPTD_0217, fabG, BPTD_0810, BPTD_1125, BPTD_1213, BPTD_1647, BPTD_1650, BPTD_2793, BPTD_2844, BPTD_2977.
(7) (3R)-3-Hydroxyhexanoyl-[acyl-carrier protein] <=> trans-Hex-2-enoyl-[acp]. (3R)-3-Hydroxyhexanoyl-[acyl-carrier protein] <=> trans-Hex-2-enoyl-[acp] + H2O (R04954, EC 4.2.1.59). Catalysed by 3-hydroxyacyl-[acyl-carrier-protein] dehydratase: fabZ.
(8) trans-Hex-2-enoyl-[acp] <=> Hexanoyl-[acp]. Hexanoyl-[acp] + NAD+ <=> trans-Hex-2-enoyl-[acp] + NADH + H+ (R04955, EC 1.3.1.9). Catalysed by enoyl-[acyl-carrier protein] reductase I: fabI. Alternatively: Hexanoyl-[acp] + NADP+ <=> trans-Hex-2-enoyl-[acp] + NADPH + H+ (R04956, EC 1.3.1.10). Catalysed by enoyl-[acyl-carrier protein] reductase I: fabI.
(9) Hexanoyl-[acp] + Malonyl-[acyl-carrier protein] => 3-Oxooctanoyl-[acp]. Hexanoyl-[acp] + Malonyl-[acyl-carrier protein] <=> 3-Oxooctanoyl-[acp] + CO2 + Acyl-carrier protein (R04957, EC 2.3.1.179). Catalysed by 3-oxoacyl-[acyl-carrier-protein] synthase II: fabF.
(10) 3-Oxooctanoyl-[acp] <=> (3R)-3-Hydroxyoctanoyl-[acyl-carrier protein]. (3R)-3-Hydroxyoctanoyl-[acyl-carrier protein] + NADP+ <=> 3-Oxooctanoyl-[acp] + NADPH + H+ (R04536, EC 1.1.1.100). Catalysed by 3-oxoacyl-[acyl-carrier protein] reductase: BPTD_0217, fabG, BPTD_0810, BPTD_1125, BPTD_1213, BPTD_1647, BPTD_1650, BPTD_2793, BPTD_2844, BPTD_2977.
(11) (3R)-3-Hydroxyoctanoyl-[acyl-carrier protein] <=> trans-Oct-2-enoyl-[acp]. (3R)-3-Hydroxyoctanoyl-[acyl-carrier protein] <=> trans-Oct-2-enoyl-[acp] + H2O (R04537, EC 4.2.1.59). Catalysed by 3-hydroxyacyl-[acyl-carrier-protein] dehydratase: fabZ.
(12) trans-Oct-2-enoyl-[acp] <=> Octanoyl-[acp]. Octanoyl-[acp] + NAD+ <=> trans-Oct-2-enoyl-[acp] + NADH + H+ (R04958, EC 1.3.1.9). Catalysed by enoyl-[acyl-carrier protein] reductase I: fabI. Alternatively: Octanoyl-[acp] + NADP+ <=> trans-Oct-2-enoyl-[acp] + NADPH + H+ (R04959, EC 1.3.1.10). Catalysed by enoyl-[acyl-carrier protein] reductase I: fabI.
(13) Octanoyl-[acp] + Malonyl-[acyl-carrier protein] => 3-Oxodecanoyl-[acp]. Octanoyl-[acp] + Malonyl-[acyl-carrier protein] <=> 3-Oxodecanoyl-[acp] + CO2 + Acyl-carrier protein (R04960, EC 2.3.1.179). Catalysed by 3-oxoacyl-[acyl-carrier-protein] synthase II: fabF.
(14) 3-Oxodecanoyl-[acp] <=> (3R)-3-Hydroxydecanoyl-[acyl-carrier protein]. (3R)-3-Hydroxydecanoyl-[acyl-carrier protein] + NADP+ <=> 3-Oxodecanoyl-[acp] + NADPH (R04534, EC 1.1.1.100). Catalysed by 3-oxoacyl-[acyl-carrier protein] reductase: BPTD_0217, fabG, BPTD_0810, BPTD_1125, BPTD_1213, BPTD_1647, BPTD_1650, BPTD_2793, BPTD_2844, BPTD_2977.
(15) (3R)-3-Hydroxydecanoyl-[acyl-carrier protein] <=> trans-Dec-2-enoyl-[acp]. (3R)-3-Hydroxydecanoyl-[acyl-carrier protein] <=> trans-Dec-2-enoyl-[acp] + H2O (R04535, EC 4.2.1.59). Catalysed by 3-hydroxyacyl-[acyl-carrier-protein] dehydratase: fabZ.
(16) trans-Dec-2-enoyl-[acp] <=> Decanoyl-[acp]. Decanoyl-[acp] + NAD+ <=> trans-Dec-2-enoyl-[acp] + NADH + H+ (R04961, EC 1.3.1.9). Catalysed by enoyl-[acyl-carrier protein] reductase I: fabI. Alternatively: Decanoyl-[acp] + NADP+ <=> trans-Dec-2-enoyl-[acp] + NADPH + H+ (R04962, EC 1.3.1.10). Catalysed by enoyl-[acyl-carrier protein] reductase I: fabI.
(17) Decanoyl-[acp] + Malonyl-[acyl-carrier protein] => 3-Oxododecanoyl-[acp]. Decanoyl-[acp] + Malonyl-[acyl-carrier protein] <=> 3-Oxododecanoyl-[acp] + CO2 + Acyl-carrier protein (R04963, EC 2.3.1.179). Catalysed by 3-oxoacyl-[acyl-carrier-protein] synthase II: fabF.
(18) 3-Oxododecanoyl-[acp] <=> (3R)-3-Hydroxydodecanoyl-[acyl-carrier protein]. (3R)-3-Hydroxydodecanoyl-[acyl-carrier protein] + NADP+ <=> 3-Oxododecanoyl-[acp] + NADPH + H+ (R04964, EC 1.1.1.100). Catalysed by 3-oxoacyl-[acyl-carrier protein] reductase: BPTD_0217, fabG, BPTD_0810, BPTD_1125, BPTD_1213, BPTD_1647, BPTD_1650, BPTD_2793, BPTD_2844, BPTD_2977.
(19) (3R)-3-Hydroxydodecanoyl-[acyl-carrier protein] <=> trans-Dodec-2-enoyl-[acp]. (3R)-3-Hydroxydodecanoyl-[acyl-carrier protein] <=> trans-Dodec-2-enoyl-[acp] + H2O (R04965, EC 4.2.1.59). Catalysed by 3-hydroxyacyl-[acyl-carrier-protein] dehydratase: fabZ.
(20) trans-Dodec-2-enoyl-[acp] <=> Dodecanoyl-[acyl-carrier protein]. Dodecanoyl-[acyl-carrier protein] + NAD+ <=> trans-Dodec-2-enoyl-[acp] + NADH + H+ (R04724, EC 1.3.1.9). Catalysed by enoyl-[acyl-carrier protein] reductase I: fabI. Alternatively: Dodecanoyl-[acyl-carrier protein] + NADP+ <=> trans-Dodec-2-enoyl-[acp] + NADPH + H+ (R04725, EC 1.3.1.10). Catalysed by enoyl-[acyl-carrier protein] reductase I: fabI.
(21) Dodecanoyl-[acyl-carrier protein] + Malonyl-[acyl-carrier protein] => 3-Oxotetradecanoyl-[acp]. Dodecanoyl-[acyl-carrier protein] + Malonyl-[acyl-carrier protein] <=> 3-Oxotetradecanoyl-[acp] + CO2 + Acyl-carrier protein (R04726, EC 2.3.1.179). Catalysed by 3-oxoacyl-[acyl-carrier-protein] synthase II: fabF.
(22) 3-Oxotetradecanoyl-[acp] <=> (3R)-3-Hydroxytetradecanoyl-[acyl-carrier protein]. (3R)-3-Hydroxytetradecanoyl-[acyl-carrier protein] + NADP+ <=> 3-Oxotetradecanoyl-[acp] + NADPH + H+ (R04566, EC 1.1.1.100). Catalysed by 3-oxoacyl-[acyl-carrier protein] reductase: BPTD_0217, fabG, BPTD_0810, BPTD_1125, BPTD_1213, BPTD_1647, BPTD_1650, BPTD_2793, BPTD_2844, BPTD_2977.
(23) (3R)-3-Hydroxytetradecanoyl-[acyl-carrier protein] <=> trans-Tetradec-2-enoyl-[acp]. (3R)-3-Hydroxytetradecanoyl-[acyl-carrier protein] <=> trans-Tetradec-2-enoyl-[acp] + H2O (R04568, EC 4.2.1.59). Catalysed by 3-hydroxyacyl-[acyl-carrier-protein] dehydratase: fabZ.
(24) trans-Tetradec-2-enoyl-[acp] <=> Tetradecanoyl-[acp]. Tetradecanoyl-[acp] + NAD+ <=> trans-Tetradec-2-enoyl-[acp] + NADH + H+ (R04966, EC 1.3.1.9). Catalysed by enoyl-[acyl-carrier protein] reductase I: fabI. Alternatively: Tetradecanoyl-[acp] + NADP+ <=> trans-Tetradec-2-enoyl-[acp] + NADPH + H+ (R04967, EC 1.3.1.10). Catalysed by enoyl-[acyl-carrier protein] reductase I: fabI.
(25) Tetradecanoyl-[acp] + Malonyl-[acyl-carrier protein] => 3-Oxohexadecanoyl-[acp]. Tetradecanoyl-[acp] + Malonyl-[acyl-carrier protein] <=> 3-Oxohexadecanoyl-[acp] + CO2 + Acyl-carrier protein (R04968, EC 2.3.1.179). Catalysed by 3-oxoacyl-[acyl-carrier-protein] synthase II: fabF.
(26) 3-Oxohexadecanoyl-[acp] <=> (3R)-3-Hydroxypalmitoyl-[acyl-carrier protein]. (3R)-3-Hydroxypalmitoyl-[acyl-carrier protein] + NADP+ <=> 3-Oxohexadecanoyl-[acp] + NADPH + H+ (R04543, EC 1.1.1.100). Catalysed by 3-oxoacyl-[acyl-carrier protein] reductase: BPTD_0217, fabG, BPTD_0810, BPTD_1125, BPTD_1213, BPTD_1647, BPTD_1650, BPTD_2793, BPTD_2844, BPTD_2977.
(27) (3R)-3-Hydroxypalmitoyl-[acyl-carrier protein] <=> trans-Hexadec-2-enoyl-[acp]. (3R)-3-Hydroxypalmitoyl-[acyl-carrier protein] <=> trans-Hexadec-2-enoyl-[acp] + H2O (R04544, EC 4.2.1.59). Catalysed by 3-hydroxyacyl-[acyl-carrier-protein] dehydratase: fabZ.
(28) trans-Hexadec-2-enoyl-[acp] <=> Hexadecanoyl-[acp]. Hexadecanoyl-[acp] + NAD+ <=> trans-Hexadec-2-enoyl-[acp] + NADH + H+ (R04969, EC 1.3.1.9). Catalysed by enoyl-[acyl-carrier protein] reductase I: fabI. Alternatively: Hexadecanoyl-[acp] + NADP+ <=> trans-Hexadec-2-enoyl-[acp] + NADPH + H+ (R04970, EC 1.3.1.10). Catalysed by enoyl-[acyl-carrier protein] reductase I: fabI.

[Reaction sequence 2 (genes listed for only part of it)]
(1) Acetyl-CoA <=> Malonyl-CoA. ATP + Acetyl-CoA + HCO3- <=> ADP + Orthophosphate + Malonyl-CoA (R00742, EC 6.4.1.2). Catalysed by acetyl-CoA carboxylase, biotin carboxylase subunit: accC (BPTD_0885), fabG (BPTD_2964); acetyl-CoA carboxylase carboxyl transferase subunit alpha: accA (BPTD_1882); acetyl-CoA carboxylase carboxyl transferase subunit beta: accD (BPTD_3538); acetyl-CoA carboxylase biotin carboxyl carrier protein: BPTD_0879, fabE (BPTD_2965).
(2) Malonyl-CoA => Malonyl-[acyl-carrier protein]. Malonyl-CoA + Acyl-carrier protein <=> CoA + Malonyl-[acyl-carrier protein] (R01626, EC 2.3.1.39). Catalysed by [acyl-carrier-protein] S-malonyltransferase: fabD (BPTD_2400).
(3) From the substrate of step 1: Acetyl-CoA => Acetyl-[acyl-carrier protein]. Reaction R01624. No gene is listed for this step.
(4) Acetyl-[acyl-carrier protein] + Malonyl-[acyl-carrier protein] => Acetoacetyl-[acp]. Reaction R04355 (fabF), as in step 1 of reaction sequence 1.
  Alternative to steps 3-4: Acetyl-CoA + Malonyl-[acyl-carrier protein] => Acetoacetyl-[acp]. Acetyl-CoA + Malonyl-[acyl-carrier protein] <=> Acetoacetyl-[acp] + CoA + CO2 (R10707, EC 2.3.1.180). Catalysed by 3-oxoacyl-[acyl-carrier-protein] synthase III: fabH (BPTD_2401).

[Further reactions]
  Hexadecanoic acid => Palmitoyl-CoA. ATP + Hexadecanoic acid + CoA <=> AMP + Palmitoyl-CoA + Diphosphate (R01280, EC 6.2.1.3). Catalysed by long-chain-fatty-acid---CoA ligase: BPTD_1091, fadD (BPTD_2764), BPTD_2822.
  Acyl-[acyl-carrier protein] + Malonyl-[acyl-carrier protein] => 3-Oxoacyl-[acyl-carrier protein]. Acyl-[acyl-carrier protein] + Malonyl-[acyl-carrier protein] <=> 3-Oxoacyl-[acyl-carrier protein] + CO2 + Acyl-carrier protein (R02768, EC 2.3.1.179). Catalysed by 3-oxoacyl-[acyl-carrier-protein] synthase II: fabF.
  3-Oxoacyl-[acyl-carrier protein] <=> (3R)-3-Hydroxyacyl-[acyl-carrier protein]. (3R)-3-Hydroxyacyl-[acyl-carrier protein] + NADP+ <=> 3-Oxoacyl-[acyl-carrier protein] + NADPH + H+ (R02767, EC 1.1.1.100). Catalysed by 3-oxoacyl-[acyl-carrier protein] reductase: BPTD_0217, fabG, BPTD_0810, BPTD_1125, BPTD_1213, BPTD_1647, BPTD_1650, BPTD_2793, BPTD_2844, BPTD_2977.
  (3R)-3-Hydroxyacyl-[acyl-carrier protein] <=> trans-2,3-Dehydroacyl-[acyl-carrier protein]. (3R)-3-Hydroxyacyl-[acyl-carrier protein] <=> trans-2,3-Dehydroacyl-[acyl-carrier protein] + H2O (R10208, EC 4.2.1.59). Catalysed by 3-hydroxyacyl-[acyl-carrier-protein] dehydratase: fabZ.
  trans-2,3-Dehydroacyl-[acyl-carrier protein] <=> Acyl-[acyl-carrier protein]. Acyl-[acyl-carrier protein] + NAD+ <=> trans-2,3-Dehydroacyl-[acyl-carrier protein] + NADH + H+ (R01403, EC 1.3.1.9). Catalysed by enoyl-[acyl-carrier protein] reductase I: fabI.
  trans-2,3-Dehydroacyl-[acyl-carrier protein] <=> Acyl-[acyl-carrier protein]. Acyl-[acyl-carrier protein] + NADP+ <=> trans-2,3-Dehydroacyl-[acyl-carrier protein] + NADPH + H+ (R01404, EC 1.3.1.10). Catalysed by enoyl-[acyl-carrier protein] reductase I: fabI.
  Hexadecanoyl-[acp] + Malonyl-[acyl-carrier protein] => 3-Oxostearoyl-[acp]. Hexadecanoyl-[acp] + Malonyl-[acyl-carrier protein] <=> 3-Oxostearoyl-[acp] + Acyl-carrier protein + CO2 (R07762, EC 2.3.1.179). Catalysed by 3-oxoacyl-[acyl-carrier-protein] synthase II: fabF.
  3-Oxostearoyl-[acp] <=> (3R)-3-Hydroxyoctadecanoyl-[acyl-carrier protein]. 3-Oxostearoyl-[acp] + NADPH + H+ <=> (3R)-3-Hydroxyoctadecanoyl-[acyl-carrier protein] + NADP+ (R07763, EC 1.1.1.100). Catalysed by 3-oxoacyl-[acyl-carrier protein] reductase: BPTD_0217, fabG, BPTD_0810, BPTD_1125, BPTD_1213, BPTD_1647, BPTD_1650, BPTD_2793, BPTD_2844, BPTD_2977.
  (3R)-3-Hydroxyoctadecanoyl-[acyl-carrier protein] <=> (2E)-Octadecenoyl-[acp]. (3R)-3-Hydroxyoctadecanoyl-[acyl-carrier protein] <=> (2E)-Octadecenoyl-[acp] + H2O (R07764, EC 2.3.1.-, 4.2.1.-). Catalysed by 3-hydroxyacyl-[acyl-carrier-protein] dehydratase: fabZ.
  (2E)-Octadecenoyl-[acp] <=> Octadecanoyl-[acyl-carrier protein]. (2E)-Octadecenoyl-[acp] + NADH + H+ <=> Octadecanoyl-[acyl-carrier protein] + NAD+ (R07765, EC 1.3.1.9). Catalysed by enoyl-[acyl-carrier protein] reductase I: fabI.
  Long-chain fatty acid => Long-chain acyl-CoA. ATP + Long-chain fatty acid + CoA <=> AMP + Diphosphate + Long-chain acyl-CoA (R00390, EC 6.2.1.3). Catalysed by long-chain-fatty-acid---CoA ligase: BPTD_1091, fadD, BPTD_2822.

[Other genes on the map]
  acpP (BPTD_2398): acyl carrier protein [K02078]

The pathway described above: Fatty acid biosynthesis - Bordetella pertussis CS
KEGG pathway bpc00061
Class: Metabolism > Lipid metabolism

[Modules complete in this genome]
  beta-Oxidation, acyl-CoA synthesis (M00086)
  Fatty acid biosynthesis, initiation (M00082)
  Fatty acid biosynthesis, elongation (M00083)
